Tyrosine metabolism in Paenibacillus lactis 154
Subsystem of AGORA 1.03 Paenibacillus lactis 154, a genome-scale metabolic model of Paenibacillus lactis 154. It holds 6 reactions and 9 genes.

1. 3, 4-Dihydroxyphenylethyleneglycol:NAD+ Oxidoreductase, EC 1.1.1.1
   3,4-Dihydroxymandelaldehyde + proton + Nicotinamide adenine dinucleotide - reduced <-> 3,4-Dihydroxyphenylethyleneglycol + Nicotinamide adenine dinucleotide  (cytosol)
   Genes: g.27495.CDS.480 or g.27495.CDS.2428 or g.27495.CDS.4786 or g.27495.CDS.1071 or g.27495.CDS.986

2. 3-Hydroxy-L-Tyrosine Carboxy-Lyase, EC 4.1.1.28
   L-dopa + proton -> carbon dioxide + dopaminium(1+)  (cytosol)
   Genes: g.27495.CDS.5909

3. prephenate dehydrogenase, EC 1.3.1.12
   Nicotinamide adenine dinucleotide + Prephenate -> 3-(4-hydroxyphenyl)pyruvate + carbon dioxide + Nicotinamide adenine dinucleotide - reduced  (cytosol)
   Genes: 743719.3.peg.2690

4. Tyrosine Transaminase, EC 2.6.1.1, 2.6.1.5, 2.6.1.57
   2-Oxoglutarate + L-tyrosine <-> 3-(4-hydroxyphenyl)pyruvate + L-glutamate(1-)  (cytosol)
   Genes: 743719.3.peg.2689

5. PrephenateNADP+ oxidoreductase(decarboxylating), EC 1.3.1.13
   Nicotinamide adenine dinucleotide phosphate + Prephenate -> 3-(4-hydroxyphenyl)pyruvate + carbon dioxide + Nicotinamide adenine dinucleotide phosphate - reduced  (cytosol)
   Genes: g.27495.CDS.2360

6. L-Tyrosine Carboxy-Lyase, EC 4.1.1.25, 4.1.1.28
   proton + L-tyrosine -> carbon dioxide + tyraminium  (cytosol)
   Genes: g.27495.CDS.5909